iYL1228 strain model KP12779: Inorganic Ion Transport and Metabolism
Organism: Klebsiella pneumoniae strain KP12779
46 reactions and 50 genes.

reaction | equation | compartment | EC | gene rule | PMID
Calcium (Ca+2) transport out via proton antiport (periplasm) | Calcium [cytosol] + H+ [periplasm] => Calcium [periplasm] + H+ [cytosol] | several | - | chaA | -
Calcium / sodium antiporter (1:1) | Calcium [cytosol] + Sodium [periplasm] <=> Calcium [periplasm] + Sodium [cytosol] | several | - | yrbG | -
Chloride transport out via proton antiport (2:1) (periplasm) | 2 Chloride [periplasm] + H+ [cytosol] => 2 Chloride [cytosol] + H+ [periplasm] | several | - | yadQ or ynfJ | -
Enterochelin Esterase (Fe containing) | Fe-enterobactin + 3 H2O => 3 2,3-dihydroxybenzoylserine + Iron (Fe3+) + 3 H+ | cytosol | - | fes | -
Iron (II) transport via ABC system (periplasm) | ATP C10H12N5O13P3 [cytosol] + Fe2+ [periplasm] + H2O [cytosol] => ADP C10H12N5O10P2 [cytosol] + Fe2+ [cytosol] + H+ [cytosol] + Phosphate [cytosol] | several | - | feoB | -
Iron (II) transport in via proton symport (periplasm) | Fe2+ [periplasm] + H+ [periplasm] => Fe2+ [cytosol] + H+ [cytosol] | several | - | mntH | -
Iron (+2) transport in via permease (no H+) | Fe2+ [periplasm] => Fe2+ [cytosol] | several | - | ygiE | -
Ferric-dicitrate transport via ABC system (periplasm) | ATP C10H12N5O13P3 [cytosol] + Fe(III)hydroxamate [periplasm] + H2O [cytosol] => ADP C10H12N5O10P2 [cytosol] + Fe(III)hydroxamate [cytosol] + H+ [cytosol] + Phosphate [cytosol] | several | - | fhuC and fhuD and fhuB | -
Ferrichrome transport via ABC system (periplasm) | ATP C10H12N5O13P3 [cytosol] + Ferrichrome [periplasm] + H2O [cytosol] => ADP C10H12N5O10P2 [cytosol] + Ferrichrome [cytosol] + H+ [cytosol] + Phosphate [cytosol] | several | 3.6.3.34 | fhuC and fhuD and fhuB | -
Ferrichrome reductase | 2 Ferrichrome + Reduced riboflavin => 2 Fe2+ + 2 Ferrichrome minus Fe(III) + 2 H+ + Riboflavin C17H20N4O6 | cytosol | - | - | -
Fe-enterobactin reduction (Fe(III)-unloading) | 2 Fe-enterobactin + Reduced riboflavin => 2 Enterochelin + 2 Fe2+ + 2 H+ + Riboflavin C17H20N4O6 | cytosol | - | - | -
Enterochelin Esterase | Enterochelin + 3 H2O => 3 2,3-dihydroxybenzoylserine + 3 H+ | cytosol | 3.1.1 | fes | -
Ferroxamine transport via ABC system (periplasm) | ATP C10H12N5O13P3 [cytosol] + Generic ferrioxamine-Fe-III [periplasm] + H2O [cytosol] => ADP C10H12N5O10P2 [cytosol] + Generic ferrioxamine-Fe-III [cytosol] + H+ [cytosol] + Phosphate [cytosol] | several | - | fhuC and fhuD and fhuB | -
Mercury (Hg+2) ABC transporter (periplasm) | ATP C10H12N5O13P3 [cytosol] + H2O [cytosol] + Mercury charged 2 Hg [cytosol] => ADP C10H12N5O10P2 [cytosol] + H+ [cytosol] + Mercury charged 2 Hg [periplasm] + Phosphate [cytosol] | several | - | zntA | -
Magnesium (Mg+2) transport in/out via proton antiport (periplasm) | 2 H+ [cytosol] + Magnesium [periplasm] <=> 2 H+ [periplasm] + Magnesium [cytosol] | several | - | - | -
Magnesium (+2) transport in via diffusion | Magnesium [periplasm] => Magnesium [cytosol] | several | - | corA | -
Magnesium (Mg+2) ABC transporter (ubtake, periplasm) | ATP C10H12N5O13P3 [cytosol] + H2O [cytosol] + Magnesium [periplasm] => ADP C10H12N5O10P2 [cytosol] + H+ [cytosol] + Magnesium [cytosol] + Phosphate [cytosol] | several | 3.6.3.2 | mgtA | -
Manganese transport in via permease (no H+) | Manganese [periplasm] => Manganese [cytosol] | several | - | ygiE | -
Molybdate transport via ABC system (periplasm) | ATP C10H12N5O13P3 [cytosol] + H2O [cytosol] + Molybdate [periplasm] => ADP C10H12N5O10P2 [cytosol] + H+ [cytosol] + Molybdate [cytosol] + Phosphate [cytosol] | several | 3.6.3.29 | (cysA and cysW and cysP and cysU) or (cysA and cysW and sbp and cysU) or (modB and modC and modA) | -
Sodium proton antiporter (H:NA is 1.5) (periplasm) | 3 H+ [periplasm] + 2 Sodium [cytosol] => 3 H+ [cytosol] + 2 Sodium [periplasm] | several | - | nhaB | -
Sodium proton antiporter (H:NA is 2) (periplasm) | 2 H+ [periplasm] + Sodium [cytosol] => 2 H+ [cytosol] + Sodium [periplasm] | several | - | nhaA | -
Sodium transport out via proton antiport (cytoplasm to periplasm) | H+ [periplasm] + Sodium [cytosol] => H+ [cytosol] + Sodium [periplasm] | several | - | cmr or chaA | -
Ammonia reversible transport (periplasm) | Ammonium [periplasm] <=> Ammonium [cytosol] | several | - | amtB | -
Phosphate reversible transport via symport (periplasm) | H+ [periplasm] + Phosphate [periplasm] <=> H+ [cytosol] + Phosphate [cytosol] | several | - | pitA | -
Phosphate transport via ABC system (uptake, periplasm) | ATP C10H12N5O13P3 [cytosol] + H2O [cytosol] + Phosphate [periplasm] => ADP C10H12N5O10P2 [cytosol] + H+ [cytosol] + 2 Phosphate [cytosol] | several | 3.6.3.27 | pstA and pstB and pstS and pstC | -
SO2 transport via diffusion (periplasm) | Sulfur dioxide [periplasm] <=> Sulfur dioxide [cytosol] | several | - | KPN_SPONT | -
Sulfate transport via ABC system (periplasm) | ATP C10H12N5O13P3 [cytosol] + H2O [cytosol] + Sulfate [periplasm] => ADP C10H12N5O10P2 [cytosol] + H+ [cytosol] + Phosphate [cytosol] + Sulfate [cytosol] | several | 3.6.3.25 | (modB and modC and modA) or (cysA and cysW and sbp and cysU) or (cysA and cysW and cysP and cysU) | -
Thiosulfate transport via ABC system (periplasm) | ATP C10H12N5O13P3 [cytosol] + H2O [cytosol] + Thiosulfate [periplasm] => ADP C10H12N5O10P2 [cytosol] + H+ [cytosol] + Phosphate [cytosol] + Thiosulfate [cytosol] | several | 3.6.3.25 | (cysA and cysW and cysP and cysU) or (cysA and cysW and sbp and cysU) | -
Tungstate transport via ABC system (periplasm) | ATP C10H12N5O13P3 [cytosol] + H2O [cytosol] + Tungstate [periplasm] => ADP C10H12N5O10P2 [cytosol] + H+ [cytosol] + Phosphate [cytosol] + Tungstate [cytosol] | several | 3.6.3.55 | modB and modC and modA | -
Cadmium (Cd+2) ABC transporter (periplasm) | ATP C10H12N5O13P3 [cytosol] + Cadmium [cytosol] + H2O [cytosol] => ADP C10H12N5O10P2 [cytosol] + Cadmium [periplasm] + H+ [cytosol] + Phosphate [cytosol] | several | 3.6.3.3, 3.6.3.46 | zntA | -
Cadmium (+2) transport in via permease (no H+) | Cadmium [periplasm] => Cadmium [cytosol] | several | - | ygiE | -
Cobalt (Co+2) ABC transporter (periplasm) | ATP C10H12N5O13P3 [cytosol] + Co2+ [cytosol] + H2O [cytosol] => ADP C10H12N5O10P2 [cytosol] + Co2+ [periplasm] + H+ [cytosol] + Phosphate [cytosol] | several | - | zntA | -
Cobalt transport in via permease (no H+) | Co2+ [periplasm] => Co2+ [cytosol] | several | - | ygiE or corA | -
Copper (Cu+2) ABC transporter (periplasm) | ATP C10H12N5O13P3 [cytosol] + Copper [cytosol] + H2O [cytosol] => ADP C10H12N5O10P2 [cytosol] + Copper [periplasm] + H+ [cytosol] + Phosphate [cytosol] | several | 3.6.3, 3.6.3.4 | zntA | -
Copper transport in via permease (no H+) | Copper [periplasm] => Copper [cytosol] | several | - | ygiE | -
Potassium ABC transporter (periplasm) | ATP C10H12N5O13P3 [cytosol] + H2O [cytosol] + Potassium [periplasm] => ADP C10H12N5O10P2 [cytosol] + H+ [cytosol] + Potassium [cytosol] + Phosphate [cytosol] | several | 3.6.3.10, 3.6.3.12 | kdpC and kdpB and kdpA | -
Potassium transport out via proton antiport (periplasm) | H+ [periplasm] + Potassium [cytosol] => H+ [cytosol] + Potassium [periplasm] | several | - | chaA or kefC or kefB or cmr | -
Potassium transport in via proton symport (periplasm) | H+ [periplasm] + Potassium [periplasm] => H+ [cytosol] + Potassium [cytosol] | several | - | (trkA and sapD) or (trkH and sapD and trkA) or kup | -
Nickle (Ni+2) ABC transporter (periplasm) | ATP C10H12N5O13P3 [cytosol] + H2O [cytosol] + Nickel [cytosol] => ADP C10H12N5O10P2 [cytosol] + H+ [cytosol] + Nickel [periplasm] + Phosphate [cytosol] | several | 3.6.3.24 | zntA | -
Nickel (+2) transport in via permease (no H+) | Nickel [periplasm] => Nickel [cytosol] | several | - | corA | -
Nickel transport via ABC system (uptake, periplasm) | ATP C10H12N5O13P3 [cytosol] + H2O [cytosol] + Nickel [periplasm] => ADP C10H12N5O10P2 [cytosol] + H+ [cytosol] + Nickel [cytosol] + Phosphate [cytosol] | several | 3.6.3.24 | mgtA or (nikB and nikD and nikA and nikC and nikE) | -
Nitrite transport in via proton symport, reversible (periplasm) | H+ [periplasm] + Nitrite [periplasm] <=> H+ [cytosol] + Nitrite [cytosol] | several | - | narK | -
Nitrate transport in via nitrite antiport (periplasm) | Nitrite [cytosol] + Nitrate [periplasm] => Nitrite [periplasm] + Nitrate [cytosol] | several | - | narK | -
Zinc (Zn+2) ABC transporter, efflux (periplasm) | ATP C10H12N5O13P3 [cytosol] + H2O [cytosol] + Zinc [cytosol] => ADP C10H12N5O10P2 [cytosol] + H+ [cytosol] + Phosphate [cytosol] + Zinc [periplasm] | several | 3.6.3.5 | zntA | -
Zinc transport in via permease (no H+) | Zinc [periplasm] => Zinc [cytosol] | several | - | ygiE | -
Zinc (Zn+2) transport via ABC system (periplasm) | ATP C10H12N5O13P3 [cytosol] + H2O [cytosol] + Zinc [periplasm] => ADP C10H12N5O10P2 [cytosol] + H+ [cytosol] + Phosphate [cytosol] + Zinc [cytosol] | several | 3.6.3.5 | znuB and znuC and znuA | -